A KEGG organism pathway
Organism: Plantactinospora sp. BC1 (Prokaryotes > Bacteria > Actinomycetota > Plantactinospora)
Genes are placed on KEGG's reference pathway by orthology. The organism may not use every step.

Reactions
* Isopenicillin N <=> Penicillin N (R04147, EC 5.1.1.17). Catalysed by isopenicillin-N epimerase: C6361_16300.
* Cephalosporin C => Deacetylcephalosporin C. Cephalosporin C + H2O <=> Deacetylcephalosporin C + Acetate (R03062, EC 3.1.1.41). Catalysed by cephalosporin-C deacetylase: C6361_30420.
* Cephalosporin C => (7R)-7-(5-Carboxy-5-oxopentanoyl)aminocephalosporinate. Cephalosporin C + H2O + Oxygen <=> (7R)-7-(5-Carboxy-5-oxopentanoyl)aminocephalosporinate + Ammonia + Hydrogen peroxide (R07400, EC 1.4.3.3). Catalysed by D-amino-acid oxidase: C6361_09360, C6361_27195.
* Penicillin => 6-Aminopenicillanate. Penicillin + H2O <=> Carboxylate + 6-Aminopenicillanate (R02170, EC 3.5.1.11). Catalysed by penicillin G amidase: C6361_04300.
* Penicillin => Penicilloic acid. Penicillin + H2O <=> Penicilloic acid (R06363, EC 3.5.2.6). Catalysed by beta-lactamase class A: C6361_11645, C6361_16990.

Other genes on the map
* C6361_19065: hypothetical protein [K19200]

This pathway is Penicillin and cephalosporin biosynthesis - Plantactinospora sp. BC1.
KEGG pathway plab00311
Class: Metabolism > Biosynthesis of other secondary metabolites
